One subsystem of Faecalibacterium_prausnitzii_SL3_3_kbase_refined (hzauzqy/Exogenous-Nutrients), a genome-scale metabolic model of Faecalibacterium prausnitzii: 15 reactions and 14 genes.

1. N-Acetylglucosamine 2-Epimerase, EC 5.1.3.8
   N-acetyl-D-glucosamine <-> N-acetyl-D-mannosamine  (cytosol)
   Genes: Faecalibacterium_prausnitzii_SL3_3.fna_assembly.RAST.CDS.1858

2. N-Acetylglucosamine Kinase, EC 2.7.1.59
   N-acetyl-D-glucosamine + ATP -> N-acetyl-D-glucosamine 6-phosphate(2-) + ADP + proton  (cytosol)

3. N-Acetylglucosamine-6-Phosphate Deacetylase, EC 3.5.1.25
   N-acetyl-D-glucosamine 6-phosphate(2-) + Water -> Acetate + D-Glucosamine 6-phosphate  (cytosol)
   Genes: Faecalibacterium_prausnitzii_SL3_3.fna_assembly.RAST.CDS.2007

4. Glucosamine-6-Phosphate Deaminase, EC 3.5.99.6
   D-Glucosamine 6-phosphate + Water -> D-Fructose 6-phosphate + Ammonium  (cytosol)
   Genes: Faecalibacterium_prausnitzii_SL3_3.fna_assembly.RAST.CDS.1089 or Faecalibacterium_prausnitzii_SL3_3.fna_assembly.RAST.CDS.1032

5. Glutamine-Fructose-6-Phosphate Transaminase, EC 2.6.1.16
   D-Fructose 6-phosphate + L-glutamine -> D-Glucosamine 6-phosphate + L-glutamate  (cytosol)
   Genes: Faecalibacterium_prausnitzii_SL3_3.fna_assembly.RAST.CDS.2982

6. N-acetylmannosamine 6-phosphate epimerase, EC 5.1.3.9
   N-acetyl-D-mannosamine 6-phosphate(2-) <-> N-acetyl-D-glucosamine 6-phosphate(2-)  (cytosol)
   Genes: Faecalibacterium_prausnitzii_SL3_3.fna_assembly.RAST.CDS.1747

7. N-Acetylneuraminate lyase, EC 4.1.3.3
   N-acetylneuraminate -> N-acetyl-D-mannosamine + Pyruvate  (cytosol)
   Genes: Faecalibacterium_prausnitzii_SL3_3.fna_assembly.RAST.CDS.1745

8. N-acetylgalactosamine-6-phosphate amidohydrolase
   N-Acetyl-D-galactosamine 6-phosphate + Water -> Acetate + D-galactosamine-6-phosphate  (cytosol)
   Genes: Faecalibacterium_prausnitzii_SL3_3.fna_assembly.RAST.CDS.2007

9. UDP-N-Acetylglucosamine Diphosphorylase, EC 2.7.7.23
   N-Acetyl-D-glucosamine 1-phosphate + proton + UTP -> Diphosphate + UDP-N-acetyl-alpha-D-glucosamine(2-)  (cytosol)
   Genes: Faecalibacterium_prausnitzii_SL3_3.fna_assembly.RAST.CDS.1622 and Faecalibacterium_prausnitzii_SL3_3.fna_assembly.RAST.CDS.1622

10. UDP-N-acetylglucosamine 2-epimerase, EC 5.1.3.14
   UDP-N-acetyl-alpha-D-glucosamine(2-) <-> UDP-N-acetyl-D-mannosamine  (cytosol)

11. beta-1,4-N-acetylmannosaminyltransferase
   UDP-N-acetyl-D-mannosamine + Undecaprenyl diphospho N-acetyl-glucosamine <-> N-Acetyl-beta-D-mannosaminyl-1,4-N-acetyl-D- glucosaminyldiphosphoundecaprenol + proton + UDP  (cytosol)

12. UDP-N-Acetylglucosamine 4-Epimerase, EC 5.1.3.2, 5.1.3.7
   UDP-N-acetyl-alpha-D-glucosamine(2-) <-> UDP-N-acetyl-D-galactosamine(2-)  (cytosol)

13. UDP-N-acetylglucosamine acyltransferase, EC 2.3.1.129
   (R)-3-Hydroxytetradecanoyl-[acyl-carrier protein] + UDP-N-acetyl-alpha-D-glucosamine(2-) <-> acyl carrier protein + UDP-3-O-(3-hydroxytetradecanoyl)-N-acetylglucosamine  (cytosol)
   Genes: Faecalibacterium_prausnitzii_SL3_3.fna_assembly.RAST.CDS.1597 or Faecalibacterium_prausnitzii_SL3_3.fna_assembly.RAST.CDS.2182 or Faecalibacterium_prausnitzii_SL3_3.fna_assembly.RAST.CDS.1350

14. UDP-N-acetylglucosamine 1-carboxyvinyltransferase (EC 2.5.1.7)
   Phosphoenolpyruvate + UDP-N-acetyl-alpha-D-glucosamine(2-) <-> hydrogenphosphate + UDP-N-acetyl-3-O-(1-carboxyvinyl)-D-glucosamine  (cytosol)
   Genes: Faecalibacterium_prausnitzii_SL3_3.fna_assembly.RAST.CDS.3393 or Faecalibacterium_prausnitzii_SL3_3.fna_assembly.RAST.CDS.1801

15. UDPgalactopyranose mutase, EC 5.4.99.9
   UDP-D-galactose(2-) -> UDP-D-galacto-1,4-furanose  (cytosol)
   Genes: Faecalibacterium_prausnitzii_SL3_3.fna_assembly.RAST.CDS.2326

Genes: Faecalibacterium_prausnitzii_SL3_3.fna_assembly.RAST.CDS.1858, Faecalibacterium_prausnitzii_SL3_3.fna_assembly.RAST.CDS.1745, Faecalibacterium_prausnitzii_SL3_3.fna_assembly.RAST.CDS.2007, Faecalibacterium_prausnitzii_SL3_3.fna_assembly.RAST.CDS.1747, Faecalibacterium_prausnitzii_SL3_3.fna_assembly.RAST.CDS.1089, Faecalibacterium_prausnitzii_SL3_3.fna_assembly.RAST.CDS.1032, Faecalibacterium_prausnitzii_SL3_3.fna_assembly.RAST.CDS.2982, Faecalibacterium_prausnitzii_SL3_3.fna_assembly.RAST.CDS.1597, Faecalibacterium_prausnitzii_SL3_3.fna_assembly.RAST.CDS.2182, Faecalibacterium_prausnitzii_SL3_3.fna_assembly.RAST.CDS.1350, Faecalibacterium_prausnitzii_SL3_3.fna_assembly.RAST.CDS.3393, Faecalibacterium_prausnitzii_SL3_3.fna_assembly.RAST.CDS.1801, Faecalibacterium_prausnitzii_SL3_3.fna_assembly.RAST.CDS.1622, Faecalibacterium_prausnitzii_SL3_3.fna_assembly.RAST.CDS.2326

Subsystem: Aminosugar metabolism